Vitamin B12 metabolism in Escherichia coli E24377A
Subsystem of AGORA2 Escherichia coli E24377A, a genome-scale metabolic model of Escherichia coli E24377A, version 2.01. It holds 22 reactions and 16 genes.

- adenosyl-cobyric acid + 1-Aminopropan-2-ol ⇌ Adenosyl cobinamide + Water in the cytosol. adenosylcobinamide amidohydrolase (EC 3.5.1.90), encoded by WP_001307158.1.
- Adenosyl cobinamide + ATP → Adenosyl cobinamide phosphate + ADP + proton in the cytosol. Adenosyl cobinamide kinase (EC 2.7.1.156), encoded by ECE24377A_RS13005 or (ECE24377A_RS01955 or WP_000951798.1).
- Adenosyl cobinamide phosphate + GTP + proton → Adenosine-GDP-cobinamide + Diphosphate in the cytosol. Adenosyl cobinamide phosphate guanyltransferase (EC 2.7.1.156), encoded by 331111.12.2555_35.peg.
- Adenosine-GDP-cobinamide + N1-(alpha-D-ribosyl)-5,6-dimethylbenzimidazole → Adenosylcobalamin + GMP + proton in the cytosol. Adenosylcobalamin 5-phosphate synthase (EC 3.1.3.73), encoded by 331111.12.2554_37.peg.
- ATP + Cob(I)alamin + proton ⇌ Adenosylcobalamin + triphosphate(5-) in the cytosol. cob(I)alamin adenosyltransferase (EC 2.5.1.17), no gene assigned.
- ATP + Cobinamide + proton ⇌ Adenosyl cobinamide + triphosphate(5-) in the cytosol. Cobinamide adenyltransferase (EC 2.5.1.17), encoded by ECE24377A_RS08920.
- Adenosyl cobinamide + GTP → Adenosyl cobinamide phosphate + GDP + proton in the cytosol. Adenosyl cobinamide kinase (GTP) (EC 2.7.1.156), encoded by ECE24377A_RS13005 or (WP_000951798.1 or ECE24377A_RS01955).
- adenosyl-cobyric acid + 1-Aminopropan-2-ol + ATP → Adenosyl cobinamide + ADP + proton + hydrogenphosphate in the cytosol. adenosylcobinamide-phosphate synthase (EC 6.3.1.10), encoded by 331111.12.1517.peg.
- adenosyl-cobyric acid + D-1-Aminopropan-2-ol O-phosphate + ATP → Adenosyl cobinamide phosphate + ADP + proton + hydrogenphosphate in the cytosol. adenosylcobinamide-phosphate synthase (EC 6.3.1.10), encoded by 331111.12.1517.peg.
- 2 Cob(I)alamin + proton + Nicotinamide adenine dinucleotide ⇌ 2 Cob(II)alamin + Nicotinamide adenine dinucleotide - reduced in the cytosol. NADH cobIIalamin oxidoreductase (EC 1.16.1.4), encoded by ECE24377A_RS13100.
- S-Adenosyl-L-methionine + cobalt-precorrin 4 → S-Adenosyl-L-homocysteine + cobalt-precorrin 5 + proton in the cytosol. precorrin-4 C11-methyltransferase (EC 2.1.1.133), no gene assigned.
- S-Adenosyl-L-methionine + Precorrin 1 ⇌ S-Adenosyl-L-homocysteine + dihydrosirohydrochlorin in the cytosol. S adenosyl L methionine precorrin 1 C methyltransferase, encoded by ECE24377A_RS20755.
- S-Adenosyl-L-methionine + Uroporphyrinogen III ⇌ S-Adenosyl-L-homocysteine + proton + Precorrin 1 in the cytosol. S adenosyl L methionine uroporphyrinogen III C methyltransferase, encoded by ECE24377A_RS20755.
- dihydrosirohydrochlorin + Nicotinamide adenine dinucleotide → proton + Nicotinamide adenine dinucleotide - reduced + sirohydrochlorin in the cytosol. sirohydrochlorin dehydrogenase (NAD) (EC 1.3.1.76, 2.1.1.107), encoded by 331111.12.4084_1_2.peg or 331111.12.4084_1_2.peg.
- Fe2+ + sirohydrochlorin → 3 proton + Siroheme in the cytosol. sirohydrochlorin ferrochelatase (EC 2.1.1.107, 1.3.1.76, 4.99.1.4), encoded by ECE24377A_RS20755.
- S-Adenosyl-L-methionine + cobalt-precorrin 5 + Water → Acetaldehyde + S-Adenosyl-L-homocysteine + cobalt-precorrin 6 + proton in the cytosol. precorrin-5 C1-methyltransferase (EC 2.1.1.-), no gene assigned.
- 2 S-Adenosyl-L-methionine + Coproporphyrinogen III → 2 Carbon dioxide + 2 5-Deoxyadenosine + 2 L-methionine + Protoporphyrinogen IX in the cytosol. Oxygen Independent coproporphyrinogen-III oxidase (EC 1.3.99.22), encoded by ECE24377A_RS23415.
- 3 Fumarate + Protoporphyrinogen IX → Protoporphyrin + 3 Succinate in the cytosol. protoporphyrinogen oxidase (anaerobic) (EC 1.3.3.4), encoded by ECE24377A_RS23330.
- 2 Cob(II)yrinate a,c diamide + Nicotinamide adenine dinucleotide - reduced → 2 Cob(I)yrinate a,c diamide + proton + Nicotinamide adenine dinucleotide in the cytosol. cob(II)yrinic acid a,c-diamide reductase (EC 1.16.8.1), no gene assigned.
- ATP + Cob(I)yrinate a,c diamide + proton → Adenosyl cobyrinate diamide + triphosphate(5-) in the cytosol. cob(I)yrinic acid a,c-diamide adenosyltransferase (EC 2.5.1.17), encoded by 331111.12.1757_29.peg or 331111.12.2571_31.peg.
- ATP + L-threonine → ADP + proton + L-Threonine O-3-phosphate in the cytosol. L threonine kinase (EC 2.7.1.177), no gene assigned.
- N1-(5-Phospho-alpha-D-ribosyl)-5,6-dimethylbenzimidazole + Water → hydrogenphosphate + N1-(alpha-D-ribosyl)-5,6-dimethylbenzimidazole in the cytosol. alpha-ribazole 5-phosphate phosphatase (EC 3.1.3.-), encoded by ECE24377A_RS04795.